One subsystem of Path2Models BMID000000140984, a genome-scale metabolic model of Staphylococcus aureus (strain MW2): 23 reactions and 41 genes.
The model assigns no subsystems; reactions are grouped by the KEGG pathway of their KEGG reaction, so a group may be only a fragment of its pathway. Arrows are two-way because the pipeline did not curate directions.

reaction | equation | compartment | EC | gene rule | PMID
Succinate:CoA ligase (ADP-forming) | ADP + phosphate + succinyl-CoA(5-) <=> CoA + succinate(2-) + ATP | intracellular | 6.2.1.4, 6.2.1.5 | MW1128 or MW1129 | -
Succinate:(acceptor) oxidoreductase | H(+) + succinate(2-) + FAD <=> H(+) + FADH2 + fumarate(2-) | intracellular | 1.3.5.1, 1.3.99.1 | MW1030 or MW1031 or MW1032 | -
(S)-malate hydro-lyase (fumarate-forming) | H2O + fumarate(2-) <=> (S)-malate | intracellular | 4.2.1.2 | MW1792 | -
succinyl-CoA:malate CoA-transferase | succinyl-CoA(5-) + (S)-malate <=> (S)-malyl-CoA + succinate(2-) | intracellular | 2.8.3.- | MW1128 or MW1129 | -
isocitrate hydro-lyase (cis-aconitate-forming) | H2O + cis-aconitate(3-) <=> isocitrate(3-) | intracellular | 4.2.1.3 | MW1237 | -
Isocitrate:NADP+ oxidoreductase (decarboxylating) | CO(2) + 2-oxoglutarate + NADPH <=> NADP(+) + isocitrate(3-) | intracellular | 1.1.1.42 | MW1638 | -
5,10-methylenetetrahydrofolate:NADP+ oxidoreductase | (6R)-5,10-methylenetetrahydrofolate + NADP(+) <=> (6R)-5,10-methenyltetrahydrofolate + NADPH | intracellular | 1.5.1.5 | MW0946 | -
5,10-Methenyltetrahydrofolate 5-hydrolase (decyclizing) | H2O + (6R)-5,10-methenyltetrahydrofolate <=> H(+) + 10-formyltetrahydrofolate(2-) | intracellular | 3.5.4.9, 6.3.4.3 | MW0946 | -
Formate:tetrahydrofolate ligase (ADP-forming) | ATP + formate + (6S)-5,6,7,8-tetrahydrofolate <=> 10-formyltetrahydrofolate(2-) + ADP + phosphate | intracellular | 3.5.4.9, 6.3.4.3 | MW1675 or MW0955 or MW0956 | -
formate:NADP+ oxidoreductase | formate + NADP(+) <=> CO(2) + NADPH | intracellular | 1.2.1.2, 1.2.1.43 | MW0151 or MW2229 | -
2-oxoglutarate:ferredoxin oxidoreductase (decarboxylating) | 2 H(+) + CO(2) + 2 reduced ferredoxin + succinyl-CoA(5-) <=> CoA + 2 oxidized ferredoxin + 2-oxoglutarate | intracellular | 1.2.7.3 | MW1172 or MW1173 or MW0979 or MW1302 or MW1303 or MW1471 | -
pyruvate:ferredoxin 2-oxidoreductase (CoA-acetylating) | H(+) + CO(2) + reduced ferredoxin + acetyl-CoA(4-) <=> CoA + oxidized ferredoxin + pyruvate | intracellular | 1.2.7.-, 1.2.7.1 | MW0201 or MW0976 or MW0977 or MW0978 or MW0979 or MW1471 | -
Pyruvate:carbon-dioxide ligase (ADP-forming) | pyruvate + ATP + bicarbonate <=> H(+) + oxaloacetate + ADP + phosphate | intracellular | 6.4.1.1 | MW0997 | -
acetyl-CoA:oxaloacetate C-acetyltransferase [(pro-S)-carboxymethyl-forming, ADP-phosphorylating] | CoA + citrate + ATP <=> acetyl-CoA(4-) + oxaloacetate + ADP + phosphate | intracellular | 2.3.3.8, 4.1.3.6 | MW1639 | -
Acetate:CoA ligase (AMP-forming) | diphosphate(3-) + AMP + acetyl-CoA(4-) <=> CoA + acetate + ATP | intracellular | 6.2.1.1 | MW1676 or MW2528 | -
ATP:acetate phosphotransferase | acetyl phosphate(2-) + ADP <=> acetate + ATP | intracellular | 2.7.2.1, 2.7.2.15 | MW1654 | -
Acetyl-CoA:acetyl-CoA C-acetyltransferase | CoA + acetoacetyl-CoA(4-) <=> 2 acetyl-CoA(4-) | intracellular | 2.3.1.16, 2.3.1.9 | MW0330 or MW0531 | -
acetyl-CoA:phosphate acetyltransferase | CoA + acetyl phosphate(2-) <=> acetyl-CoA(4-) + phosphate | intracellular | 2.3.1.8 | MW0543 | -
Acetyl-CoA:carbon-dioxide ligase (ADP-forming) | H(+) + malonyl-CoA(5-) + ADP + phosphate <=> acetyl-CoA(4-) + ATP + bicarbonate | intracellular | 6.4.1.2 | MW1479 or MW1480 or MW1556 or MW1557 or MW1643 or MW1644 | -
phosphate:oxaloacetate carboxy-lyase (adding phosphate;phosphoenolpyruvate-forming) | H(+) + oxaloacetate + phosphate <=> CO(2) + H2O + phosphoenolpyruvate | intracellular | 4.1.1.31 | MW1729 | -
ATP:pyruvate,water phosphotransferase | H2O + pyruvate + ATP <=> 2 H(+) + AMP + phosphoenolpyruvate + phosphate | intracellular | 2.7.9.2 | MW1641 | -
citrate hydro-lyase (cis-aconitate-forming) | H2O + cis-aconitate(3-) <=> citrate | intracellular | 4.2.1.3, 4.2.1.4 | MW1237 | -
(S)-3-Hydroxybutanoyl-CoA:NAD+ oxidoreductase | H(+) + NADH(2-) + acetoacetyl-CoA(4-) <=> (S)-3-hydroxybutanoyl-CoA(4-) + NAD(+) | intracellular | 1.1.1.157, 1.1.1.211, 1.1.1.35 | MW0208 | -

Genes: MW1676, MW2528, MW1172, MW1173, MW0979, MW1302, MW1303, MW1471, MW1128, MW1129, MW1792, MW1237, MW0997, MW0208, MW0330, MW0531, MW0543, MW1654, MW1638, MW1479, MW1480, MW1556, MW1557, MW1643, MW1644, MW1030, MW1031, MW1032, MW0946, MW1675, MW0955, MW0956, MW0201, MW0976, MW0977, MW0978, MW1639, MW1729, MW1641, MW0151, MW2229

Subsystem: Carbon fixation pathways in prokaryotes